# Cardiolipin Biosynthesis CL(8:0/10:0/18:2(9Z,11Z)/23:0) (SMP0304361)

Organism: Mus musculus
Category: Metabolite Pathway / Metabolic

## Summary
Cardiolipin (CL) is an important component of the inner mitochondrial membrane where it constitutes about 20% of the total lipid composition. It is essential for the optimal function of numerous enzymes that are involved in mitochondrial energy metabolism (Wikipedia). Cardiolipin biosynthesis occurs mainly in the mitochondria, but there also exists an alternative synthesis route for CDP-diacylglycerol that takes place in the endoplasmic reticulum. This second route may supplement this pathway. All membrane-localized enzymes are coloured dark green in the image. First, dihydroxyacetone phosphate (or glycerone phosphate) from glycolysis is used by the cytosolic enzyme glycerol-3-phosphate dehydrogenase [NAD(+)] to synthesize sn-glycerol 3-phosphate. Second, the mitochondrial outer membrane enzyme glycerol-3-phosphate acyltransferase esterifies an acyl-group to the sn-1 position of sn-glycerol 3-phosphate to form 1-acyl-sn-glycerol 3-phosphate (lysophosphatidic acid or LPA). Third, the enzyme 1-acyl-sn-glycerol-3-phosphate acyltransferase converts LPA into phosphatidic acid (PA or 1,2-diacyl-sn-glycerol 3-phosphate) by esterifying an acyl-group to the sn-2 position of the glycerol backbone. PA is then transferred to the inner mitochondrial membrane to continue cardiolipin synthesis. Fourth, magnesium-dependent phosphatidate cytidylyltransferase catalyzes the conversion of PA into CDP-diacylglycerol. Fifth, CDP-diacylglycerol--glycerol-3-phosphate 3-phosphatidyltransferase synthesizes phosphatidylglycerophosphate (PGP). Sixth, phosphatidylglycerophosphatase and protein-tyrosine phosphatase dephosphorylates PGP to form phosphatidylglycerol (PG). Last, cardiolipin synthase catalyzes the synthesis of cardiolipin by transferring a phosphatidyl group from a second CDP-diacylglycerol to PG. It requires a divalent metal cation cofactor.

## References
PMID 3027100, PMID 3755721, PMID 3015943, PMID 1721057, PMID 16682971, PMID 16141072